One subsystem of AGORA2 Mobiluncus mulieris ATCC 35243, a genome-scale metabolic model of Mobiluncus mulieris ATCC 35243, version 2.01: 18 reactions and 10 genes.
Reactions are grouped by the subsystem they have in other AGORA2 strains.

1. Meso-diaminopimelate D-dehydrogenase, EC 1.4.1.16
   meso-2,6-Diaminoheptanedioate + H2O + NADP+ <-> H+ + L-2-Amino-6-oxopimelate + NADPH + Ammonium  (cytoplasm)
   Genes: HMPREF0577_RS10495

2. dihydropteroate synthase, EC 2.5.1.15
   2-Amino-4-hydroxy-6-hydroxymethyl-7,8-dihydropteridine + 4-Aminobenzoate -> Dihydropteroate + H2O  (cytoplasm)
   Genes: HMPREF0577_RS07410

3. dihydrofolate synthase, EC 6.3.2.12
   ATP + Dihydropteroate + L-glutamate -> ADP + 7,8-Dihydrofolate + H+ + phosphate  (cytoplasm)
   Genes: HMPREF0577_RS06285 and HMPREF0577_RS06285

4. dihydrofolate reductase, EC 1.5.1.3
   7,8-Dihydrofolate + NADP+ <-> Folate + NADPH  (cytoplasm)
   Genes: HMPREF0577_RS05175

5. Dihydrofolate Reductase, EC 1.5.1.3
   7,8-Dihydrofolate + H+ + NADPH <-> NADP+ + 5,6,7,8-Tetrahydrofolate  (cytoplasm)
   Genes: HMPREF0577_RS05175

6. TetrahydrofolateL-glutamate gamma-ligase (ADP-forming), EC 6.3.2.17
   ATP + L-glutamate + 5,6,7,8-Tetrahydrofolate -> ADP + H+ + phosphate + Tetrahydrofolyl-[Glu](2)  (cytoplasm)
   Genes: HMPREF0577_RS06285 and HMPREF0577_RS06285

7. 5-Formethyltetrahydrofolate Cyclo-Ligase, EC 6.3.3.2
   5-formyltetrahydrofolate(2-) + ATP -> ADP + 5,10-Methenyltetrahydrofolate + phosphate  (cytoplasm)
   Genes: HMPREF0577_RS08000

8. Methenyltetrahydrofolate Cyclohydrolase, EC 3.5.4.9
   H2O + 5,10-Methenyltetrahydrofolate <-> 10-Formyltetrahydrofolate + H+  (cytoplasm)
   Genes: HMPREF0577_RS06070 and HMPREF0577_RS06070

9. Folylpolyglutamate Synthetase (10Fthf), EC 6.3.2.17
   10-Formyltetrahydrofolate + ATP + 4 L-glutamate -> 10-formyltetrahydrofolate-[Glu](5) + ADP + 3 H2O + H+ + phosphate  (cytoplasm)
   Genes: HMPREF0577_RS06285 and HMPREF0577_RS06285

10. formyltetrahydrofolate deformylase, EC 3.5.1.10
   10-Formyltetrahydrofolate + H2O -> Formate + H+ + 5,6,7,8-Tetrahydrofolate  (cytoplasm)
   Genes: HMPREF0577_RS02410

11. Methylenetetrahydrofolate Dehydrogenase (NADP), EC 1.5.1.5
   5,10-Methylenetetrahydrofolate + NADP+ <-> 5,10-Methenyltetrahydrofolate + NADPH  (cytoplasm)
   Genes: HMPREF0577_RS06070 and HMPREF0577_RS06070

12. 2-amino-4-hydroxy-6-hydroxymethyldihydropteridine diphosphokinase, EC 2.7.6.3
   2-Amino-4-hydroxy-6-hydroxymethyl-7,8-dihydropteridine + ATP -> 2-Amino-4-hydroxy-6-hydroxymethyl-7,8-dihydropteridine diphosphate + AMP + H+  (cytoplasm)
   Genes: HMPREF0577_RS07405

13. dihydropteroate synthase, EC 2.5.1.15
   2-Amino-4-hydroxy-6-hydroxymethyl-7,8-dihydropteridine diphosphate + 4-Aminobenzoate -> Dihydropteroate + Diphosphate  (cytoplasm)
   Genes: HMPREF0577_RS07410

14. methylenetetrahydrofolate reductase NADPH2, EC 1.5.1.20
   5-Methyltetrahydrofolate + NADP+ <-> 2 H+ + 5,10-Methylenetetrahydrofolate + NADPH  (cytoplasm)
   Genes: HMPREF0577_RS07665

15. GTP 7, 8-8, 9-Dihydrolase, EC 3.5.4.16
   GTP + H2O -> Formamidopyrimidine nucleoside triphosphate  (cytoplasm)
   Genes: HMPREF0577_RS07415

16. Formamidopyrimidine Nucleoside Triphosphate 7, 8-8, 9-Dihydrolase, EC 3.5.4.16
   Formamidopyrimidine nucleoside triphosphate + H2O -> 2,5-Diaminopyrimidine nucleoside triphosphate + Formate + H+  (cytoplasm)
   Genes: HMPREF0577_RS07415

17. GTP 7, 8-8, 9-Dihydrolase, EC 3.5.4.16
   2,5-Diaminopyrimidine nucleoside triphosphate -> 2,5-Diamino-6-(5-triphosphoryl-3,4-trihydroxy-2-oxopentyl)- amino-4-oxopyrimidine  (cytoplasm)
   Genes: HMPREF0577_RS07415

18. 2-Amino-4-Hydroxy-6- (Erythro-1, 2, 3-Trihydroxypropyl) Dihydropteridine Triphosphate 7, 8-8, 9-Dihydrolase, EC 3.5.4.16
   7,8-dihydroneopterin 3-triphosphate(4-) + H2O -> 2,5-Diamino-6-(5-triphosphoryl-3,4-trihydroxy-2-oxopentyl)- amino-4-oxopyrimidine  (cytoplasm)
   Genes: HMPREF0577_RS07415

Genes: HMPREF0577_RS10495, HMPREF0577_RS05175, HMPREF0577_RS06285, HMPREF0577_RS07410, HMPREF0577_RS08000, HMPREF0577_RS02410, HMPREF0577_RS07405, HMPREF0577_RS07665, HMPREF0577_RS06070, HMPREF0577_RS07415

Subsystem: Folate metabolism